# Arginine and proline metabolism - Cellulomonas sp. ES6
KEGG pathway cele00330
Organism: Cellulomonas sp. ES6 (Prokaryotes > Bacteria > Actinomycetota > Cellulomonas)
Derived from the reference map by orthology, which does not show that the pathway is active here.
Only part of this genome's gene assignments is listed here.
Class: Metabolism > Amino acid metabolism

[Proline metabolism (module M00972, partly present)]
1) L-Ornithine <=> L-Glutamate 5-semialdehyde. L-Ornithine + 2-Oxoglutarate <=> L-Glutamate 5-semialdehyde + L-Glutamate (R00667, EC 2.6.1.13). Catalysed by ornithine--oxo-acid transaminase: rocD (P9841_07690).
2) L-Glutamate 5-semialdehyde <=> (S)-1-Pyrroline-5-carboxylate. L-Glutamate 5-semialdehyde <=> (S)-1-Pyrroline-5-carboxylate + H2O (R03314). Non-enzymatic.
3) (S)-1-Pyrroline-5-carboxylate <=> L-Proline. L-Proline + NAD+ <=> (S)-1-Pyrroline-5-carboxylate + NADH + H+ (R01248, EC 1.5.1.2). Catalysed by pyrroline-5-carboxylate reductase: proC (P9841_09095). Alternatively: L-Proline + NADP+ <=> (S)-1-Pyrroline-5-carboxylate + NADPH + H+ (R01251, EC 1.5.1.2). Catalysed by pyrroline-5-carboxylate reductase: proC.
4) L-Proline => (S)-1-Pyrroline-5-carboxylate. Reaction R01253.

[Further reactions]
- L-Glutamate => L-Glutamyl 5-phosphate. ATP + L-Glutamate <=> ADP + L-Glutamyl 5-phosphate (R00239, EC 2.7.2.11). Catalysed by glutamate 5-kinase: proB (P9841_04570).
- N-Methylhydantoin <=> N-Carbamoylsarcosine. ATP + N-Methylhydantoin + 2 H2O <=> ADP + Orthophosphate + N-Carbamoylsarcosine (R03187, EC 3.5.2.14). Catalysed by N-methylhydantoinase A: P9841_03025.
- L-1-Pyrroline-3-hydroxy-5-carboxylate => Hydroxyproline. Hydroxyproline + NAD+ <=> L-1-Pyrroline-3-hydroxy-5-carboxylate + NADH + H+ (R03291, EC 1.5.1.2). Catalysed by pyrroline-5-carboxylate reductase: proC.
- L-1-Pyrroline-3-hydroxy-5-carboxylate => Hydroxyproline. Hydroxyproline + NADP+ <=> L-1-Pyrroline-3-hydroxy-5-carboxylate + NADPH + H+ (R03293, EC 1.5.1.2). Catalysed by pyrroline-5-carboxylate reductase: proC.
